Metabolic pathways - Candidatus Borrelia rubricentralis P9F1
KEGG pathway brur01100
Organism: Candidatus Borrelia rubricentralis P9F1 (Prokaryotes > Bacteria > Spirochaetota > Spirochaetales)
Genes are placed on KEGG's reference pathway by orthology. The organism may not use every step.
Only part of this genome's gene assignments is listed here.
Class: Pathway map

## Pentose phosphate pathway, oxidative phase, glucose-6P => ribulose-5P (module M00006, partly present)
(1) beta-D-Glucose 6-phosphate <=> D-Glucono-1,5-lactone 6-phosphate. Reaction R02736 or R10907.
(2) D-Glucono-1,5-lactone 6-phosphate <=> 6-Phospho-D-gluconate. Reaction R02035.
(3) 6-Phospho-D-gluconate <=> D-Ribulose 5-phosphate. 6-Phospho-D-gluconate + NADP+ <=> D-Ribulose 5-phosphate + CO2 + NADPH + H+ (R01528, EC 1.1.1.44). Catalysed by 6-phosphogluconate dehydrogenase: gnd (QYZ68_02880). Alternatively: 6-Phospho-D-gluconate + NAD+ <=> D-Ribulose 5-phosphate + CO2 + NADH + H+ (R10221, EC 1.1.1.343). Catalysed by 6-phosphogluconate dehydrogenase: gnd.

## Further reactions
* L-Methionine <=> S-Adenosyl-L-methionine. Orthophosphate + Diphosphate + S-Adenosyl-L-methionine <=> ATP + L-Methionine + H2O (R00177, EC 2.5.1.6). Catalysed by S-adenosylmethionine synthetase: metK (QYZ68_01885).
* (R)-Mevalonate <=> (R)-5-Phosphomevalonate. ATP + (R)-Mevalonate <=> ADP + (R)-5-Phosphomevalonate (R02245, EC 2.7.1.36). Catalysed by mevalonate kinase: mvk (QYZ68_03535).
* 3-Phospho-D-glycerate <=> 2-Phospho-D-glycerate. 2-Phospho-D-glycerate <=> 3-Phospho-D-glycerate (R01518, EC 5.4.2.11). Catalysed by 2,3-bisphosphoglycerate-dependent phosphoglycerate mutase: gpmA (QYZ68_03385).
* Phosphoenolpyruvate <=> Pyruvate. ATP + Pyruvate <=> ADP + Phosphoenolpyruvate (R00200, EC 2.7.1.40). Catalysed by pyruvate kinase: pyk (QYZ68_01755).
* L-Glutamate <=> L-Glutamyl-tRNA(Glu). tRNA(Glu) + L-Glutamate + ATP <=> L-Glutamyl-tRNA(Glu) + Diphosphate + AMP (R05578, EC 6.1.1.17). Catalysed by glutamyl-tRNA synthetase: gltX (QYZ68_01865).
* dTMP <=> dTDP. ATP + dTMP <=> ADP + dTDP (R02094, EC 2.7.4.9). Catalysed by dTMP kinase: tmk (QYZ68_04125).
* Starch <=> D-Glucose 1-phosphate. Starch + Orthophosphate <=> Amylose + D-Glucose 1-phosphate (R02111, EC 2.4.1.1). Catalysed by 4-alpha-glucanotransferase: malQ (QYZ68_00815).
* Phosphoenolpyruvate <=> Pyruvate. Nucleoside triphosphate + Pyruvate <=> NDP + Phosphoenolpyruvate (R02320, EC 2.7.1.40). Catalysed by pyruvate kinase: pyk.
* GDP <=> GTP. GTP + Pyruvate <=> GDP + Phosphoenolpyruvate (R00430, EC 2.7.1.40). Catalysed by pyruvate kinase: pyk.
* dATP <=> dADP. dATP + Pyruvate <=> dADP + Phosphoenolpyruvate (R01138, EC 2.7.1.40). Catalysed by pyruvate kinase: pyk.
* CMP <=> Cytidine. ATP + Cytidine <=> ADP + CMP (R00513, EC 2.7.1.48). Catalysed by uridine kinase: udk (QYZ68_00080).
* CMP <=> Cytidine. UTP + Cytidine <=> UDP + CMP (R00516). Catalysed by uridine kinase: udk.
* CMP <=> Cytidine. GTP + Cytidine <=> GDP + CMP (R00517, EC 2.7.1.48). Catalysed by uridine kinase: udk.
* CMP <=> Cytidine. dATP + Cytidine <=> dADP + CMP (R01548). Catalysed by uridine kinase: udk.
* CMP <=> Cytidine. dGTP + Cytidine <=> dGDP + CMP (R02091). Catalysed by uridine kinase: udk.
* CMP <=> Cytidine. dCTP + Cytidine <=> dCDP + CMP (R02371). Catalysed by uridine kinase: udk.
* CMP <=> Cytidine. dUTP + Cytidine <=> dUDP + CMP (R02372). Catalysed by uridine kinase: udk.
* dUDP <=> dUMP. ATP + dUMP <=> ADP + dUDP (R02098, EC 2.7.4.9). Catalysed by dTMP kinase: tmk.
* UMP <=> Uridine. UTP + Uridine <=> UDP + UMP (R00967). Catalysed by uridine kinase: udk.
* UMP <=> Uridine. GTP + Uridine <=> GDP + UMP (R00968, EC 2.7.1.48). Catalysed by uridine kinase: udk.
* UMP <=> Uridine. ITP + Uridine <=> IDP + UMP (R00970). Catalysed by uridine kinase: udk.
* UMP <=> Uridine. dGTP + Uridine <=> dGDP + UMP (R01880). Catalysed by uridine kinase: udk.
* UMP <=> Uridine. dTTP + Uridine <=> dTDP + UMP (R02097). Catalysed by uridine kinase: udk.
* UMP <=> Uridine. dCTP + Uridine <=> dCDP + UMP (R02327). Catalysed by uridine kinase: udk.
* UMP <=> Uridine. dUTP + Uridine <=> dUDP + UMP (R02332). Catalysed by uridine kinase: udk.
* dGDP <=> dGTP. dGTP + Pyruvate <=> dGDP + Phosphoenolpyruvate (R01858, EC 2.7.1.40). Catalysed by pyruvate kinase: pyk.
* Maltose <=> D-Glucose. Amylose + n D-Glucose <=> n Maltose (R05196, EC 2.4.1.25). Catalysed by 4-alpha-glucanotransferase: malQ.
* N-Acetyl-D-glucosamine 6-phosphate <=> D-Glucosamine 6-phosphate. N-Acetyl-D-glucosamine 6-phosphate + H2O <=> D-Glucosamine 6-phosphate + Acetate (R02059, EC 3.5.1.25). Catalysed by N-acetylglucosamine-6-phosphate deacetylase: nagA (QYZ68_00740).
